One subsystem of Path2Models BMID000000142342, a genome-scale metabolic model of Lactobacillus helveticus (strain H10): 16 reactions and 17 genes.
The model assigns no subsystems; reactions are grouped by the KEGG pathway of their KEGG reaction, so a group may be only a fragment of its pathway. Arrows are two-way because the pipeline did not curate directions.

reaction | equation | compartment | EC | gene rule | PMID
alpha-D-Glucose 6-phosphate ketol-isomerase | beta-D-fructofuranose 6-phosphate(2-) <-> alpha-D-glucose 6-phosphate(2-) | intracellular | 5.3.1.9 | LBHH_1369 | -
alpha-D-Glucose 1-phosphate 1,6-phosphomutase | alpha-D-glucose 6-phosphate(2-) <-> alpha-D-glucose 1-phosphate(2-) | intracellular | 5.4.2.10, 5.4.2.2, 5.4.2.5, 5.4.2.6, 5.4.2.8 | LBHH_1433 | -
UTP:alpha-D-glucose-1-phosphate uridylyltransferase | H(+) + diphosphate(3-) + UDP-D-glucose(2-) <-> H(+) + UTP (3-) + alpha-D-glucose 1-phosphate(2-) | intracellular | 2.7.7.9 | LBHH_1493 or LBHH_1733 | -
ATP:alpha-D-glucose-1-phosphate adenylyltransferase | H(+) + ATP + alpha-D-glucose 1-phosphate(2-) <-> diphosphate(3-) + ADP-D-glucose | intracellular | 2.7.7.27 | LBHH_1434 | -
Sucrose 6-phosphate fructohydrolase | H2O + Sucrose 6-phosphate <-> beta-D-fructofuranose + alpha-D-glucose 6-phosphate(2-) | intracellular | 3.2.1.26, 3.2.1.- | LBHH_0381 or LBHH_1647 | -
ATP:D-fructose 6-phosphotransferase | H(+) + ADP + beta-D-fructofuranose 6-phosphate(2-) <-> beta-D-fructofuranose + ATP | intracellular | 2.7.1.1, 2.7.1.4 | LBHH_0023 | -
sucrose alpha-glucohydrolase | sucrose + H2O <-> beta-D-fructofuranose + alpha-D-glucose | intracellular | 3.2.1.20, 3.2.1.21, 3.2.1.22, 3.2.1.26, 3.2.1.48 | LBHH_1828 or LBHH_1937 or LBHH_0381 or LBHH_1647 | -
maltose glucohydrolase | maltose + H2O <-> 2 alpha-D-glucose | intracellular | 3.2.1.20 | LBHH_1828 or LBHH_1937 | -
alpha,alpha-Trehalose-6-phosphate phosphoglucohydrolase | H2O + alpha,alpha-trehalose 6-phosphate(2-) <-> D-glucopyranose + beta-D-glucose 6-phosphate(2-) | intracellular | 3.2.1.122, 3.2.1.93 | LBHH_1726 or LBHH_0454 | -
beta-D-Glucose 1-phosphate 1,6-phosphomutase | beta-D-glucose 1-phosphate(2-) <-> beta-D-glucose 6-phosphate(2-) | intracellular | 5.4.2.6 | LBHH_1934 | -
Maltose-6'-phosphate 6-phosphoglucohydrolase | H2O + maltose 6'-phosphate(2-) <-> D-glucopyranose + beta-D-glucose 6-phosphate(2-) | intracellular | 3.2.1.122 | LBHH_1726 | -
Maltose:phosphate 1-beta-D-glucosyltransferase | maltose + phosphate <-> D-glucopyranose + beta-D-glucose 1-phosphate(2-) | intracellular | 2.4.1.8 | LBHH_1935 | -
1,4-alpha-D-Glucan:1,4-alpha-D-glucan 4-alpha-D-glycosyltransferase | maltose <-> D-glucopyranose + linear maltodextrin | intracellular | 2.4.1.25 | LBHH_1828 or LBHH_1937 | -
protein-Npi-phospho-L-histidine:sugar phosphotransferase | 2 H(+) + Sucrose 6-phosphate + Protein histidine <-> sucrose + Protein N(pi)-phospho-L-histidine | intracellular | 2.7.1.69 | LBHH_0382 or LBHH_2009 | -
R02780 | 2 H(+) + alpha,alpha-trehalose 6-phosphate(2-) + Protein histidine <-> alpha,alpha-trehalose + Protein N(pi)-phospho-L-histidine | intracellular | 2.7.1.69 | LBHH_1508 | -
Protein-N(pai)-phosphohistidine:sugar N(pai)-phosphotransferase | 2 H(+) + maltose 6'-phosphate(2-) + Protein histidine <-> maltose + Protein N(pi)-phospho-L-histidine | intracellular | 2.7.1.69 | LBHH_1508 | -

Genes: LBHH_1369, LBHH_1433, LBHH_1493, LBHH_1733, LBHH_0023, LBHH_1726, LBHH_0454, LBHH_0381, LBHH_1647, LBHH_1828, LBHH_1937, LBHH_0382, LBHH_2009, LBHH_1434, LBHH_1934, LBHH_1935, LBHH_1508

Subsystem: Starch and sucrose metabolism